One subsystem of Model Exported from COBRA Toolbox (emilpaulitz/PCM), a genome-scale metabolic model of an organism or community that the file does not name: 4 reactions and 4 genes.

1. ATP:dTDP phosphotransferase, EC 2.7.4.6
   Adenosine 5-triphosphate + H+, proton + dTDP <=> Adenosine 5-diphosphate + dTTP  (chloroplast)
   Genes: LOC103712527 or LOC103714470 or lcl_NC_052398.1_prot_XP_008797299.3_1545 or lcl_NC_052402.1_prot_XP_026663227.1_945

2. ATP:dCDP phosphotransferase, EC 2.7.4.6
   Adenosine 5-triphosphate + H+, proton + dCDP <=> Adenosine 5-diphosphate + dCTP  (chloroplast)
   Genes: LOC103712527 or LOC103714470 or lcl_NC_052398.1_prot_XP_008797299.3_1545 or lcl_NC_052402.1_prot_XP_026663227.1_945

3. ATP:dUDP phosphotransferase, EC 2.7.4.6
   Adenosine 5-triphosphate + dUDP <=> Adenosine 5-diphosphate + dUTP  (chloroplast)
   Genes: LOC103712527 or LOC103714470 or lcl_NC_052398.1_prot_XP_008797299.3_1545 or lcl_NC_052402.1_prot_XP_026663227.1_945

4. dUTP nucleotidohydrolase, EC 3.6.1.23
   H2O, water + H+, proton + dUTP => Diphosphate, Pyrophosphate + dUMP  (chloroplast)
   Genes: unknown gene
   Note: Evidence and GPR from Uniprot or BRENDA

Genes: LOC103712527, LOC103714470, lcl_NC_052398.1_prot_XP_008797299.3_1545, lcl_NC_052402.1_prot_XP_026663227.1_945

Subsystem: MetaCyc:pyrimidine deoxyribonucleotides de novo biosynthesis I